# Metabolic pathways - Hafnia paralvei (part 5 of 10)
KEGG pathway hpar01100
Organism: Hafnia paralvei (Prokaryotes > Bacteria > Enterobacteria > Hafnia)
Genes are placed on KEGG's reference pathway by orthology. The organism may not use every step.
Only part of this genome's gene assignments is listed here.

[Ascorbate degradation, ascorbate => D-xylulose-5P (module M00550, complete in this genome)]
Step 2: L-Ascorbate 6-phosphate <=> 3-Dehydro-L-gulonate 6-phosphate. Reaction R07677.
Step 3: 3-Dehydro-L-gulonate 6-phosphate <=> L-Xylulose 5-phosphate. 3-Dehydro-L-gulonate 6-phosphate + H+ <=> L-Xylulose 5-phosphate + CO2 (R07125, EC 4.1.1.85). Catalysed by 3-dehydro-L-gulonate-6-phosphate decarboxylase: ulaD (AL518_05845), sgbH (AL518_07425).
Step 4: L-Xylulose 5-phosphate <=> L-Ribulose 5-phosphate. L-Ribulose 5-phosphate <=> L-Xylulose 5-phosphate (R03244, EC 5.1.3.22). Catalysed by L-ribulose-5-phosphate 3-epimerase: AL518_05840, AL518_07430, AL518_20090.
Step 5: L-Ribulose 5-phosphate <=> D-Xylulose 5-phosphate (R05850, EC 5.1.3.4). Catalysed by L-ribulose-5-phosphate 4-epimerase: araD (AL518_05835), araD (AL518_07435), araD (AL518_13220), araD (AL518_20120).

[Glycine cleavage system (module M00621, complete in this genome)]
Step 1: Glycine + Lipoylprotein <=> [Protein]-S8-aminomethyldihydrolipoyllysine + CO2 (R03425, EC 1.4.4.2). Catalysed by glycine cleavage system P protein (glycine dehydrogenase): AL518_01175.
Step 2: [Protein]-S8-aminomethyldihydrolipoyllysine + Tetrahydrofolate <=> Dihydrolipoylprotein + 5,10-Methylenetetrahydrofolate + Ammonia (R04125, EC 2.1.2.10). Catalysed by glycine cleavage system T protein (aminomethyltransferase): gcvT (AL518_01185).
Step 3: Dihydrolipoylprotein <=> Lipoylprotein. Dihydrolipoylprotein + NAD+ <=> Lipoylprotein + NADH + H+ (R03815, EC 1.8.1.4). Catalysed by dihydrolipoyl dehydrogenase: AL518_04085, lpdA.
Step 4: From the substrate of step 2: Glycine + Tetrahydrofolate <=> Ammonia + 5,10-Methylenetetrahydrofolate. Glycine + Tetrahydrofolate + NAD+ <=> 5,10-Methylenetetrahydrofolate + Ammonia + CO2 + NADH + H+ (R01221, EC 1.4.1.27). Catalysed by glycine cleavage system P protein (glycine dehydrogenase): AL518_01175; dihydrolipoyl dehydrogenase: AL518_04085, lpdA; glycine cleavage system T protein (aminomethyltransferase): gcvT; glycine cleavage system H protein: gcvH (AL518_01180).

[Galactose degradation, Leloir pathway, galactose => alpha-D-glucose-1P (module M00632, complete in this genome)]
Step 1: D-Galactose <=> alpha-D-Galactose (R10619, EC 5.1.3.3). Catalysed by aldose 1-epimerase: AL518_00330, AL518_02770, AL518_07485, galM (AL518_18650).
Step 2: alpha-D-Galactose <=> alpha-D-Galactose 1-phosphate. ATP + alpha-D-Galactose <=> ADP + alpha-D-Galactose 1-phosphate (R01092, EC 2.7.1.6). Catalysed by galactokinase: AL518_18645.
Step 3: alpha-D-Galactose 1-phosphate + UDP-glucose <=> UDP-alpha-D-galactose + D-Glucose 1-phosphate. UDP-glucose + alpha-D-Galactose 1-phosphate <=> D-Glucose 1-phosphate + UDP-alpha-D-galactose (R00955, EC 2.7.7.12). Catalysed by UDPglucose--hexose-1-phosphate uridylyltransferase: AL518_18640.
Step 4: UDP-alpha-D-galactose <=> UDP-glucose. UDP-glucose <=> UDP-alpha-D-galactose (R00291, EC 5.1.3.2). Catalysed by UDP-glucose 4-epimerase: galE (AL518_12460), galE (AL518_18635).

[Dissimilatory nitrate reduction, nitrate => ammonia (module M00530, complete in this genome)]
Step 1: Nitrate <=> Nitrite. Nitrite + Acceptor + H2O <=> Nitrate + Reduced acceptor (R00798, EC 1.7.99.-). Catalysed by nitrate reductase / nitrite oxidoreductase, alpha subunit: AL518_10515; nitrate reductase / nitrite oxidoreductase, beta subunit: narH (AL518_10520); nitrate reductase gamma subunit: narI (AL518_10530); nitrate reductase (cytochrome): AL518_10920; nitrate reductase (cytochrome), electron transfer subunit: napB (AL518_10935). Alternatively: Nitrate + Hydroquinone <=> Nitrite + Quinone + H2O (R09497, EC 1.7.5.1). Catalysed by nitrate reductase / nitrite oxidoreductase, alpha subunit: AL518_10515; nitrate reductase / nitrite oxidoreductase, beta subunit: narH; nitrate reductase gamma subunit: narI. Alternatively: 2 Ferrocytochrome + Nitrate <=> 2 Ferricytochrome + Nitrite + H2O (R03071, EC 1.9.6.1). Catalysed by nitrate reductase (cytochrome): AL518_10920.
Step 2: Nitrite <=> Ammonia. Ammonia + 3 NAD+ + 2 H2O <=> Nitrite + 3 NADH + 3 H+ (R00787, EC 1.7.1.15). Catalysed by nitrite reductase (NADH) large subunit: AL518_06030; nitrite reductase (NADH) small subunit: nirD (AL518_06025).

[Leucine biosynthesis, 2-oxoisovalerate => 2-oxoisocaproate (module M00432, complete in this genome)]
Step 1: 3-Methyl-2-oxobutanoic acid + Acetyl-CoA <=> alpha-Isopropylmalate. alpha-Isopropylmalate + CoA <=> Acetyl-CoA + 3-Methyl-2-oxobutanoic acid + H2O (R01213, EC 2.3.3.13). Catalysed by 2-isopropylmalate synthase: AL518_08405.
Step 2: alpha-Isopropylmalate => (2R,3S)-3-Isopropylmalate. alpha-Isopropylmalate <=> 2-Isopropylmaleate + H2O (R03968, EC 4.2.1.33). Catalysed by 3-isopropylmalate/(R)-2-methylmalate dehydratase large subunit: leuC (AL518_08395); 3-isopropylmalate/(R)-2-methylmalate dehydratase small subunit: leuD (AL518_08390). Then: (2R,3S)-3-Isopropylmalate <=> 2-Isopropylmaleate + H2O (R04001, EC 4.2.1.33). Catalysed by 3-isopropylmalate/(R)-2-methylmalate dehydratase large subunit: leuC; 3-isopropylmalate/(R)-2-methylmalate dehydratase small subunit: leuD.
Step 3: (2R,3S)-3-Isopropylmalate <=> 4-Methyl-2-oxopentanoate. (2R,3S)-3-Isopropylmalate + NAD+ <=> (2S)-2-Isopropyl-3-oxosuccinate + NADH + H+ (R04426, EC 1.1.1.85). Catalysed by 3-isopropylmalate dehydrogenase: leuB (AL518_08400). Then: 4-Methyl-2-oxopentanoate + CO2 <=> (2S)-2-Isopropyl-3-oxosuccinate (R01652). Non-enzymatic.

[Fatty acid biosynthesis, initiation (module M00082, complete in this genome)]
Step 1: Acetyl-CoA <=> Malonyl-CoA. ATP + Acetyl-CoA + HCO3- <=> ADP + Orthophosphate + Malonyl-CoA (R00742, EC 6.4.1.2). Catalysed by acetyl-CoA carboxylase, biotin carboxylase subunit: accC (AL518_06785); acetyl-CoA carboxylase carboxyl transferase subunit alpha: AL518_09030; acetyl-CoA carboxylase carboxyl transferase subunit beta: AL518_11320; acetyl-CoA carboxylase biotin carboxyl carrier protein: AL518_06790.
Step 2: Malonyl-CoA <=> Malonyl-[acyl-carrier protein]. Malonyl-CoA + Acyl-carrier protein <=> CoA + Malonyl-[acyl-carrier protein] (R01626, EC 2.3.1.39). Catalysed by [acyl-carrier-protein] S-malonyltransferase: fabD (AL518_13135).
Step 3: From the substrate of step 1: Acetyl-CoA <=> Acetyl-[acyl-carrier protein]. Reaction R01624.
Step 4: Acetyl-[acyl-carrier protein] + Malonyl-[acyl-carrier protein] <=> Acetoacetyl-[acp]. Reaction R04355 (AL518_11240, AL518_13150), as in step 1 of module M00083.
- Alternative to steps 3-4: Acetyl-CoA + Malonyl-[acyl-carrier protein] <=> Acetoacetyl-[acp]. Acetyl-CoA + Malonyl-[acyl-carrier protein] <=> Acetoacetyl-[acp] + CoA + CO2 (R10707, EC 2.3.1.180). Catalysed by 3-oxoacyl-[acyl-carrier-protein] synthase III: AL518_13130.

[Pyruvate oxidation, pyruvate => acetyl-CoA (module M00307, complete in this genome)]
Step 1: Pyruvate + Thiamin diphosphate => 2-(alpha-Hydroxyethyl)thiamine diphosphate. Pyruvate + Thiamin diphosphate <=> 2-(alpha-Hydroxyethyl)thiamine diphosphate + CO2 (R00014, EC 1.2.4.1, 2.2.1.6). Catalysed by pyruvate dehydrogenase E1 component: aceE (AL518_08605); acetolactate synthase I/II/III large subunit: AL518_01160, AL518_03985, AL518_08420; acetolactate synthase I/III small subunit: AL518_08425; acetolactate synthase II small subunit: AL518_03980.
Step 2: 2-(alpha-Hydroxyethyl)thiamine diphosphate + Enzyme N6-(lipoyl)lysine <=> [Dihydrolipoyllysine-residue acetyltransferase] S-acetyldihydrolipoyllysine + Thiamin diphosphate (R03270, EC 1.2.4.1). Catalysed by pyruvate dehydrogenase E1 component: aceE.
Step 3: [Dihydrolipoyllysine-residue acetyltransferase] S-acetyldihydrolipoyllysine => Acetyl-CoA + Enzyme N6-(dihydrolipoyl)lysine. Acetyl-CoA + Enzyme N6-(dihydrolipoyl)lysine <=> CoA + [Dihydrolipoyllysine-residue acetyltransferase] S-acetyldihydrolipoyllysine (R02569, EC 2.3.1.12). Catalysed by pyruvate dehydrogenase E2 component (dihydrolipoyllysine-residue acetyltransferase): aceF (AL518_08610).
- Alternative to steps 1-3: Pyruvate <=> Acetyl-CoA. Pyruvate + CoA + NAD+ <=> Acetyl-CoA + CO2 + NADH + H+ (R00209, EC 1.2.1.104). Catalysed by pyruvate dehydrogenase E1 component: aceE; dihydrolipoyl dehydrogenase: AL518_04085, lpdA; pyruvate dehydrogenase E2 component (dihydrolipoyllysine-residue acetyltransferase): aceF. Alternatively: 2 Reduced ferredoxin + Acetyl-CoA + CO2 + 2 H+ <=> 2 Oxidized ferredoxin + Pyruvate + CoA (R01196, EC 1.2.7.1). Catalysed by pyruvate-ferredoxin/flavodoxin oxidoreductase: nifJ (AL518_14995). Alternatively: Pyruvate + CoA + Oxidized flavodoxin <=> Acetyl-CoA + CO2 + Reduced flavodoxin (R10866, EC 1.2.8.1). Catalysed by pyruvate-ferredoxin/flavodoxin oxidoreductase: nifJ.
Step 4: Enzyme N6-(dihydrolipoyl)lysine <=> Enzyme N6-(lipoyl)lysine. Reaction R07618 (AL518_04085, lpdA), as in step 6 of module M00009.

[dTDP-L-Rha biosynthesis, Glc-1P => dTDP-L-Rha (module M00793, complete in this genome)]
Step 1: D-Glucose 1-phosphate <=> dTDP-glucose. dTTP + D-Glucose 1-phosphate <=> Diphosphate + dTDP-glucose (R02328, EC 2.7.7.24). Catalysed by glucose-1-phosphate thymidylyltransferase: AL518_12400.
Step 2: dTDP-glucose <=> dTDP-4-oxo-6-deoxy-D-glucose. dTDP-glucose <=> dTDP-4-oxo-6-deoxy-D-glucose + H2O (R06513, EC 4.2.1.46). Catalysed by dTDP-glucose 4,6-dehydratase: AL518_03885.
Step 3: dTDP-4-oxo-6-deoxy-D-glucose <=> dTDP-4-dehydro-beta-L-rhamnose (R06514, EC 5.1.3.13). Catalysed by dTDP-4-dehydrorhamnose 3,5-epimerase: rfbC (AL518_12405).
Step 4: dTDP-4-dehydro-beta-L-rhamnose <=> dTDP-L-rhamnose. dTDP-L-rhamnose + NADP+ <=> dTDP-4-dehydro-beta-L-rhamnose + NADPH + H+ (R02777, EC 1.1.1.133). Catalysed by dTDP-4-dehydrorhamnose reductase: AL518_12395.

[Glycogen biosynthesis, glucose-1P => glycogen/starch (module M00854, complete in this genome)]
Step 1: D-Glucose 1-phosphate <=> UDP-glucose. UTP + D-Glucose 1-phosphate <=> Diphosphate + UDP-glucose (R00289, EC 2.7.7.9). Catalysed by UTP--glucose-1-phosphate uridylyltransferase: AL518_12455, galU (AL518_13560).
Step 2: UDP-glucose <=> Amylose. Reaction R00292.
Step 3: From the substrate of step 1: D-Glucose 1-phosphate <=> ADP-glucose. ATP + D-Glucose 1-phosphate <=> Diphosphate + ADP-glucose (R00948, EC 2.7.7.27). Catalysed by glucose-1-phosphate adenylyltransferase: glgC (AL518_05230).
Step 4: ADP-glucose <=> Amylose. ADP-glucose + Amylose <=> ADP + Amylose (R02421, EC 2.4.1.21). Catalysed by starch synthase: AL518_05225.
Step 5: Amylose <=> Starch (R02110, EC 2.4.1.18). Catalysed by 1,4-alpha-glucan branching enzyme: AL518_05240.

[Lipoic acid biosynthesis, plants and bacteria, octanoyl-ACP => dihydrolipoyl-E2/H (module M00881, complete in this genome)]
Step 1: Octanoyl-[acp] <=> [Lipoyl-carrier protein E2]-N6-octanoyl-L-lysine. Octanoyl-[acp] + Lipoyl-carrier protein E2 <=> [Lipoyl-carrier protein E2]-N6-octanoyl-L-lysine + Acyl-carrier protein (R12427, EC 2.3.1.181). Catalysed by lipoyl(octanoyl) transferase: AL518_19190.
Step 2: [Lipoyl-carrier protein E2]-N6-octanoyl-L-lysine <=> Enzyme N6-(dihydrolipoyl)lysine. [Lipoyl-carrier protein E2]-N6-octanoyl-L-lysine + [Fe-S] cluster scaffold protein carrying a [4Fe-4S]2+ cluster + 2 S-Adenosyl-L-methionine + 2 Reduced [2Fe-2S] ferredoxin + 8 H+ <=> Enzyme N6-(dihydrolipoyl)lysine + [Fe-S] cluster scaffold protein + 2 Hydrogen sulfide + 4 Fe2+ + 2 L-Methionine + 2 5'-Deoxyadenosine + 2 Oxidized [2Fe-2S] ferredoxin (R12423, EC 2.8.1.8). Catalysed by lipoyl synthase: lipA (AL518_19195).
Step 3: From the substrate of step 1: Octanoyl-[acp] <=> [Glycine cleavage system H]-N6-octanoyl-L-lysine. Octanoyl-[acp] + Glycine cleavage system H <=> [Glycine cleavage system H]-N6-octanoyl-L-lysine + Acyl-carrier protein (R12428, EC 2.3.1.181). Catalysed by lipoyl(octanoyl) transferase: AL518_19190.
Step 4: [Glycine cleavage system H]-N6-octanoyl-L-lysine <=> Dihydrolipoylprotein. [Glycine cleavage system H]-N6-octanoyl-L-lysine + [Fe-S] cluster scaffold protein carrying a [4Fe-4S]2+ cluster + 2 S-Adenosyl-L-methionine + 2 Reduced [2Fe-2S] ferredoxin + 8 H+ <=> Dihydrolipoylprotein + [Fe-S] cluster scaffold protein + 2 Hydrogen sulfide + 4 Fe2+ + 2 L-Methionine + 2 5'-Deoxyadenosine + 2 Oxidized [2Fe-2S] ferredoxin (R12424, EC 2.8.1.8). Catalysed by lipoyl synthase: lipA.

[Thiamine salvage pathway, HMP/HET => TMP (module M00899, complete in this genome)]
Step 1: 5-(2-Hydroxyethyl)-4-methylthiazole <=> 4-Methyl-5-(2-phosphooxyethyl)thiazole. ATP + 5-(2-Hydroxyethyl)-4-methylthiazole <=> ADP + 4-Methyl-5-(2-phosphooxyethyl)thiazole (R04448, EC 2.7.1.50). Catalysed by hydroxyethylthiazole kinase: AL518_10465.
Step 2: New starting compound: 4-Amino-5-hydroxymethyl-2-methylpyrimidine <=> 4-Amino-2-methyl-5-(phosphooxymethyl)pyrimidine. ATP + 4-Amino-5-hydroxymethyl-2-methylpyrimidine <=> ADP + 4-Amino-2-methyl-5-(phosphooxymethyl)pyrimidine (R03471, EC 2.7.1.49). Catalysed by hydroxymethylpyrimidine/phosphomethylpyrimidine kinase: thiD.
Step 3: 4-Amino-2-methyl-5-(phosphooxymethyl)pyrimidine <=> 4-Amino-5-hydroxymethyl-2-methylpyrimidine diphosphate. Reaction R04509 (thiD), as in step 7 of module M00127.
Step 4: 4-Amino-5-hydroxymethyl-2-methylpyrimidine diphosphate + 4-Methyl-5-(2-phosphooxyethyl)thiazole <=> Thiamin monophosphate. 4-Amino-5-hydroxymethyl-2-methylpyrimidine diphosphate + 4-Methyl-5-(2-phosphooxyethyl)thiazole <=> Diphosphate + Thiamin monophosphate (R03223, EC 2.5.1.3). Catalysed by thiamine-phosphate pyrophosphorylase: AL518_03320.

[dTDP-D-Fuc4NAc biosynthesis, Glc-1P => dTDP-D-Fuc4NAc (module M01025, complete in this genome)]
Step 1: D-Glucose 1-phosphate <=> dTDP-glucose. Reaction R02328 (AL518_12400), as in step 1 of module M00793.
Step 2: dTDP-glucose <=> dTDP-4-oxo-6-deoxy-D-glucose. Reaction R06513 (AL518_03885), as in step 2 of module M00793.
Step 3: dTDP-4-oxo-6-deoxy-D-glucose <=> dTDP-4-amino-4,6-dideoxy-D-galactose. dTDP-4-amino-4,6-dideoxy-D-galactose + 2-Oxoglutarate <=> dTDP-4-oxo-6-deoxy-D-glucose + L-Glutamate (R04438, EC 2.6.1.59). Catalysed by dTDP-4-amino-4,6-dideoxygalactose transaminase: AL518_03875.
Step 4: dTDP-4-amino-4,6-dideoxy-D-galactose <=> dTDP-4-acetamido-4,6-dideoxy-alpha-D-galactose. Acetyl-CoA + dTDP-4-amino-4,6-dideoxy-D-galactose <=> CoA + dTDP-4-acetamido-4,6-dideoxy-alpha-D-galactose (R10142, EC 2.3.1.210). Catalysed by dTDP-4-amino-4,6-dideoxy-D-galactose acyltransferase: AL518_03880.

[Serine biosynthesis, glycerate-3P => serine (module M00020, complete in this genome)]
Step 1: 3-Phospho-D-glycerate <=> 3-Phosphonooxypyruvate. 3-Phospho-D-glycerate + NAD+ <=> 3-Phosphonooxypyruvate + NADH + H+ (R01513, EC 1.1.1.95). Catalysed by D-3-phosphoglycerate dehydrogenase / 2-oxoglutarate reductase: AL518_01225.
Step 2: 3-Phosphonooxypyruvate <=> O-Phospho-L-serine. O-Phospho-L-serine + 2-Oxoglutarate <=> 3-Phosphonooxypyruvate + L-Glutamate (R04173, EC 2.6.1.52). Catalysed by phosphoserine aminotransferase: AL518_17410.
Step 3: O-Phospho-L-serine <=> L-Serine. O-Phospho-L-serine + H2O <=> L-Serine + Orthophosphate (R00582, EC 3.1.3.3). Catalysed by phosphoserine phosphatase: serB (AL518_07830).

[Phenylalanine biosynthesis, chorismate => phenylpyruvate => phenylalanine (module M00024, complete in this genome)]
Step 1: Chorismate <=> Prephenate (R01715, EC 5.4.99.5). Catalysed by chorismate mutase / prephenate dehydratase: pheA (AL518_00595); chorismate mutase / prephenate dehydrogenase: tyrA (AL518_00600).
Step 2: Prephenate <=> Phenylpyruvate. Prephenate <=> Phenylpyruvate + H2O + CO2 (R01373, EC 4.2.1.51). Catalysed by chorismate mutase / prephenate dehydratase: pheA.
Step 3: Phenylpyruvate <=> L-Phenylalanine. L-Phenylalanine + 2-Oxoglutarate <=> Phenylpyruvate + L-Glutamate (R00694, EC 2.6.1.1, 2.6.1.57, 2.6.1.9). Catalysed by aspartate aminotransferase: AL518_17275; histidinol-phosphate aminotransferase: AL518_01750, AL518_17805; aromatic-amino-acid transaminase: AL518_06520.

[Tyrosine biosynthesis, chorismate => HPP => tyrosine (module M00025, complete in this genome)]
Step 1: Chorismate <=> Prephenate. Reaction R01715 (pheA, tyrA), as in step 1 of module M00024.
Step 2: Prephenate <=> 3-(4-Hydroxyphenyl)pyruvate. Prephenate + NAD+ <=> 3-(4-Hydroxyphenyl)pyruvate + CO2 + NADH + H+ (R01728, EC 1.3.1.12). Catalysed by chorismate mutase / prephenate dehydrogenase: tyrA.
Step 3: 3-(4-Hydroxyphenyl)pyruvate <=> L-Tyrosine. L-Tyrosine + 2-Oxoglutarate <=> 3-(4-Hydroxyphenyl)pyruvate + L-Glutamate (R00734, EC 2.6.1.1, 2.6.1.57, 2.6.1.9). Catalysed by aspartate aminotransferase: AL518_17275; histidinol-phosphate aminotransferase: AL518_01750, AL518_17805; aromatic-amino-acid transaminase: AL518_06520.

[Proline biosynthesis, glutamate => proline (module M00015, complete in this genome)]
Step 1: L-Glutamate <=> L-Glutamyl 5-phosphate. ATP + L-Glutamate <=> ADP + L-Glutamyl 5-phosphate (R00239, EC 2.7.2.11). Catalysed by glutamate 5-kinase: AL518_09260.
Step 2: L-Glutamyl 5-phosphate <=> L-Glutamate 5-semialdehyde. L-Glutamate 5-semialdehyde + Orthophosphate + NADP+ <=> L-Glutamyl 5-phosphate + NADPH + H+ (R03313, EC 1.2.1.41). Catalysed by glutamate-5-semialdehyde dehydrogenase: proA (AL518_09265).
Step 3: L-Glutamate 5-semialdehyde <=> (S)-1-Pyrroline-5-carboxylate. L-Glutamate 5-semialdehyde <=> (S)-1-Pyrroline-5-carboxylate + H2O (R03314). Non-enzymatic.
Step 4: (S)-1-Pyrroline-5-carboxylate <=> L-Proline. L-Proline + NADP+ <=> (S)-1-Pyrroline-5-carboxylate + NADPH + H+ (R01251, EC 1.5.1.2). Catalysed by pyrroline-5-carboxylate reductase: AL518_05500.

[Phosphatidylethanolamine (PE) biosynthesis, PA => PS => PE (module M00093, complete in this genome)]
Step 1: Phosphatidate <=> CDP-diacylglycerol. CTP + Phosphatidate <=> Diphosphate + CDP-diacylglycerol (R01799, EC 2.7.7.41). Catalysed by phosphatidate cytidylyltransferase: AL518_08980, AL518_19400.
Step 2: CDP-diacylglycerol <=> Phosphatidylserine. CDP-diacylglycerol + L-Serine <=> CMP + Phosphatidylserine (R01800, EC 2.7.8.8). Catalysed by CDP-diacylglycerol---serine O-phosphatidyltransferase: AL518_07960.
Step 3: Phosphatidylserine <=> Phosphatidylethanolamine. Phosphatidylserine <=> Phosphatidylethanolamine + CO2 (R02055, EC 4.1.1.65). Catalysed by phosphatidylserine decarboxylase: psd (AL518_02335).

[Arginine biosynthesis, ornithine => arginine (module M00844, complete in this genome)]
Step 1: Carbamoyl phosphate + L-Ornithine <=> L-Citrulline. Carbamoyl phosphate + L-Ornithine <=> Orthophosphate + L-Citrulline (R01398, EC 2.1.3.3). Catalysed by ornithine carbamoyltransferase: argF (AL518_07015).
Step 2: L-Citrulline + L-Aspartate <=> N-(L-Arginino)succinate. ATP + L-Citrulline + L-Aspartate <=> AMP + Diphosphate + N-(L-Arginino)succinate (R01954, EC 6.3.4.5). Catalysed by argininosuccinate synthase: AL518_04095.
Step 3: N-(L-Arginino)succinate <=> L-Arginine + Fumarate. N-(L-Arginino)succinate <=> Fumarate + L-Arginine (R01086, EC 4.3.2.1). Catalysed by argininosuccinate lyase: AL518_04090.

[Cysteine biosynthesis, serine => cysteine (module M00021, complete in this genome)]
Step 1: L-Serine <=> O-Acetyl-L-serine. L-Serine + Acetyl-CoA <=> O-Acetyl-L-serine + CoA (R00586, EC 2.3.1.30). Catalysed by serine O-acetyltransferase: AL518_04255.
Step 2: O-Acetyl-L-serine + Hydrogen sulfide <=> L-Cysteine. O-Acetyl-L-serine + Hydrogen sulfide <=> L-Cysteine + Acetate (R00897, EC 2.5.1.47). Catalysed by cysteine synthase: AL518_10120, cysK (AL518_18365).

[C10-C20 isoprenoid biosynthesis, bacteria (module M00364, complete in this genome)]
Step 1: Dimethylallyl diphosphate + Isopentenyl diphosphate <=> Geranyl diphosphate. Dimethylallyl diphosphate + Isopentenyl diphosphate <=> Diphosphate + Geranyl diphosphate (R01658, EC 2.5.1.1). Catalysed by farnesyl diphosphate synthase: AL518_09960.
Step 2: Geranyl diphosphate + Isopentenyl diphosphate <=> trans,trans-Farnesyl diphosphate. Geranyl diphosphate + Isopentenyl diphosphate <=> Diphosphate + trans,trans-Farnesyl diphosphate (R02003, EC 2.5.1.10). Catalysed by farnesyl diphosphate synthase: AL518_09960.
Step 3: trans,trans-Farnesyl diphosphate + Isopentenyl diphosphate <=> Geranylgeranyl diphosphate. Reaction R02061.

[Glutathione biosynthesis, glutamate => glutathione (module M00118, complete in this genome)]
Step 1: L-Glutamate <=> gamma-L-Glutamyl-L-cysteine. ATP + L-Glutamate + L-Cysteine <=> ADP + Orthophosphate + gamma-L-Glutamyl-L-cysteine (R00894, EC 6.3.2.2). Catalysed by glutamate---cysteine ligase: AL518_00670.
Step 2: gamma-L-Glutamyl-L-cysteine <=> Glutathione. ATP + gamma-L-Glutamyl-L-cysteine + Glycine <=> ADP + Orthophosphate + Glutathione (R00497, EC 6.3.2.3). Catalysed by glutathione synthase: AL518_02440.

[Phosphate acetyltransferase-acetate kinase pathway, acetyl-CoA => acetate (module M00579, complete in this genome)]
Step 1: Acetyl-CoA <=> Acetyl phosphate. Acetyl-CoA + Orthophosphate <=> CoA + Acetyl phosphate (R00230, EC 2.3.1.8). Catalysed by phosphate acetyltransferase: AL518_11435.
Step 2: Acetyl phosphate <=> Acetate. ATP + Acetate <=> ADP + Acetyl phosphate (R00315, EC 2.7.2.1). Catalysed by acetate kinase: AL518_11440.

[Glycogen degradation, glycogen => glucose-6P (module M00855, complete in this genome)]
Step 1: Starch <=> D-Glucose 1-phosphate. Starch + Orthophosphate <=> Amylose + D-Glucose 1-phosphate (R02111, EC 2.4.1.1). Catalysed by glycogen phosphorylase: AL518_05220, AL518_05250; 4-alpha-glucanotransferase: AL518_05245; glycogen debranching enzyme: AL518_05235.
Step 2: D-Glucose 1-phosphate <=> D-Glucose 6-phosphate (R08639, EC 5.4.2.2). Catalysed by phosphoglucomutase: AL518_18950.

[Proline degradation, proline => glutamate (module M00970, complete in this genome)]
Step 1: L-Proline <=> (S)-1-Pyrroline-5-carboxylate. L-Proline + Quinone <=> (S)-1-Pyrroline-5-carboxylate + Hydroquinone (R01253, EC 1.5.5.2). Catalysed by RHH-type transcriptional regulator, proline utilization regulon repressor / proline dehydrogenase / delta 1-pyrroline-5-carboxylate dehydrogenase: putA (AL518_13015).
Step 2: (S)-1-Pyrroline-5-carboxylate <=> L-Glutamate 5-semialdehyde. L-Glutamate 5-semialdehyde <=> (S)-1-Pyrroline-5-carboxylate + H2O (R03314). Non-enzymatic.
Step 3: L-Glutamate 5-semialdehyde <=> L-Glutamate. L-Glutamate 5-semialdehyde + NADP+ + H2O <=> L-Glutamate + NADPH + H+ (R13148, EC 1.2.1.88). Catalysed by RHH-type transcriptional regulator, proline utilization regulon repressor / proline dehydrogenase / delta 1-pyrroline-5-carboxylate dehydrogenase: putA.

[UDP-ManNAcA biosynthesis, UDP-GlcNAc => UDP-ManNAcA (module M01014, complete in this genome)]
Step 1: UDP-N-acetyl-alpha-D-glucosamine <=> UDP-N-acetyl-D-mannosamine (R00420, EC 5.1.3.14). Catalysed by UDP-N-acetylglucosamine 2-epimerase (non-hydrolysing): AL518_03895.
Step 2: UDP-N-acetyl-D-mannosamine <=> UDP-N-acetyl-D-mannosaminouronate. UDP-N-acetyl-D-mannosamine + 2 NAD+ + H2O <=> UDP-N-acetyl-D-mannosaminouronate + 2 NADH + 2 H+ (R03317, EC 1.1.1.336). Catalysed by UDP-N-acetyl-D-mannosaminuronic acid dehydrogenase: AL518_03890.

[Cobalamin biosynthesis, anaerobic, uroporphyrinogen III => sirohydrochlorin => cobyrinate a,c-diamide (module M00924, partly present)]
Step 1: Uroporphyrinogen III <=> Precorrin 2. Reaction R03194 (cobA, AL518_03820), as in step 6 of module M00846.
Step 2: Precorrin 2 <=> Sirohydrochlorin. Reaction R03947 (cobA), as in step 7 of module M00846.
Step 3: Sirohydrochlorin <=> Cobalt-sirohydrochlorin. Sirohydrochlorin + Cobalt ion <=> Cobalt-sirohydrochlorin + 2 H+ (R05807, EC 4.99.1.3). Catalysed by sirohydrochlorin cobaltochelatase: AL518_20300.
Step 4: Cobalt-sirohydrochlorin <=> Cobalt-factor III. Cobalt-sirohydrochlorin + S-Adenosyl-L-methionine <=> Cobalt-factor III + S-Adenosyl-L-homocysteine (R05808, EC 2.1.1.151). Catalysed by precorrin-2/cobalt-factor-2 C20-methyltransferase: AL518_20295.
Step 5: Cobalt-factor III <=> Cobalt-precorrin 4. S-Adenosyl-L-methionine + Cobalt-factor III + Reduced acceptor <=> S-Adenosyl-L-homocysteine + Cobalt-precorrin 4 + Acceptor (R11580, EC 2.1.1.272). Catalysed by precorrin-3B C17-methyltransferase / cobalt-factor III methyltransferase: cobJ (AL518_20310).
Step 6: Cobalt-precorrin 4 <=> Cobalt-precorrin 5A. Cobalt-precorrin 4 + S-Adenosyl-L-methionine <=> Cobalt-precorrin 5A + S-Adenosyl-L-homocysteine (R05810, EC 2.1.1.271). Catalysed by precorrin-4/cobalt-precorrin-4 C11-methyltransferase: cbiF (AL518_20320).
Step 7: Cobalt-precorrin 5A <=> Cobalt-precorrin 5B. Cobalt-precorrin 5A + H2O <=> Cobalt-precorrin 5B + Acetaldehyde (R07772, EC 3.7.1.12). Catalysed by cobalt-precorrin 5A hydrolase: cbiG (AL518_16300), AL518_20315.
Step 8: Cobalt-precorrin 5B <=> Cobalt-precorrin 6. Cobalt-precorrin 5B + S-Adenosyl-L-methionine <=> Cobalt-precorrin 6 + S-Adenosyl-L-homocysteine (R07773, EC 2.1.1.195). Catalysed by cobalt-precorrin-5B (C1)-methyltransferase: cbiD (AL518_20335).
Step 9: Cobalt-precorrin 6 <=> Cobalt-dihydro-precorrin 6. Cobalt-precorrin 6 + NADH + H+ <=> Cobalt-dihydro-precorrin 6 + NAD+ (R05812, EC 1.3.1.106). Catalysed by precorrin-6A/cobalt-precorrin-6A reductase: AL518_20305.
Step 10: Cobalt-dihydro-precorrin 6 <=> Cobalt-precorrin 7. Cobalt-dihydro-precorrin 6 + S-Adenosyl-L-methionine <=> Cobalt-precorrin 7 + S-Adenosyl-L-homocysteine + CO2 (R07774, EC 2.1.1.196). Catalysed by cobalt-precorrin-6B (C15)-methyltransferase: AL518_20325.
Step 11: Cobalt-precorrin 7 <=> Cobalt-precorrin 8. Cobalt-precorrin 7 + S-Adenosyl-L-methionine <=> Cobalt-precorrin 8 + S-Adenosyl-L-homocysteine (R07775, EC 2.1.1.289). Catalysed by cobalt-precorrin-7 (C5)-methyltransferase: AL518_20330.
Step 12: Cobalt-precorrin 8 <=> Cobyrinate (R05814, EC 5.4.99.60). Catalysed by precorrin-8X/cobalt-precorrin-8 methylmutase: AL518_00005.
Step 13: Cobyrinate <=> Cob(II)yrinate a,c diamide. Cobyrinate + 2 L-Glutamine + 2 ATP + 2 H2O <=> Cob(II)yrinate a,c diamide + 2 L-Glutamate + 2 ADP + 2 Orthophosphate (R05815, EC 6.3.5.11). Catalysed by cobyrinic acid a,c-diamide synthase: AL518_00015.

[Reductive pentose phosphate cycle (Calvin cycle) (module M00165, partly present)]
Step 1: CO2 + D-Ribulose 1,5-bisphosphate <=> 3-Phospho-D-glycerate. Reaction R00024.
Step 2: 3-Phospho-D-glycerate <=> 3-Phospho-D-glyceroyl phosphate. Reaction R01512 (AL518_01260), as in step 7 of module M00001.
Step 3: 3-Phospho-D-glyceroyl phosphate <=> D-Glyceraldehyde 3-phosphate. Reaction R01061 (AL518_13445), as in step 6 of module M00001.
Step 4: D-Glyceraldehyde 3-phosphate <=> Glycerone phosphate. Reaction R01015 (AL518_04210), as in step 5 of module M00001.
Step 5: D-Glyceraldehyde 3-phosphate + Glycerone phosphate <=> D-Fructose 1,6-bisphosphate. Reaction R01068 (AL518_01255, kbaY, AL518_13640), as in step 4 of module M00001.
Step 6: D-Fructose 1,6-bisphosphate <=> D-Fructose 6-phosphate. Reaction R00762 (glpX, AL518_02110), as in step 8 of module M00003.
Step 7: D-Fructose 6-phosphate + D-Glyceraldehyde 3-phosphate <=> D-Erythrose 4-phosphate + D-Xylulose 5-phosphate. Reaction R01067 (tkt, AL518_11425, AL518_11430), as in step 8 of module M00004.
Step 8: D-Erythrose 4-phosphate + Glycerone phosphate <=> Sedoheptulose 1,7-bisphosphate. Sedoheptulose 1,7-bisphosphate <=> Glycerone phosphate + D-Erythrose 4-phosphate (R01829, EC 4.1.2.13). Catalysed by fructose-bisphosphate aldolase, class II: AL518_01255, kbaY; fructose-bisphosphate aldolase, class I: AL518_13640.
Step 9: From the product of step 7: D-Erythrose 4-phosphate + D-Fructose 6-phosphate <=> Sedoheptulose 7-phosphate + D-Glyceraldehyde 3-phosphate. Reaction R08575 (tal), as in step 7 of module M00004.
Step 10: From the product of step 8: Sedoheptulose 1,7-bisphosphate <=> Sedoheptulose 7-phosphate. Reaction R01845.
Step 11: Sedoheptulose 7-phosphate + D-Glyceraldehyde 3-phosphate <=> D-Ribose 5-phosphate + D-Xylulose 5-phosphate. Reaction R01641 (tkt, AL518_11425, AL518_11430), as in step 6 of module M00004.
Step 12: D-Ribose 5-phosphate <=> D-Ribulose 5-phosphate. Reaction R01056 (AL518_01230), as in step 5 of module M00004.
Step 13: From the product of step 11: D-Xylulose 5-phosphate <=> D-Ribulose 5-phosphate. Reaction R01529 (AL518_06000), as in step 4 of module M00004.
Step 14: D-Ribulose 5-phosphate <=> D-Ribulose 1,5-bisphosphate. ATP + D-Ribulose 5-phosphate <=> ADP + D-Ribulose 1,5-bisphosphate (R01523, EC 2.7.1.19). Catalysed by phosphoribulokinase: AL518_06115.

[Reductive citrate cycle (Arnon-Buchanan cycle) (module M00173, partly present)]
Step 1: Acetyl-CoA <=> Pyruvate. Reaction R01196 (nifJ), as in the alternative to steps 1-3 of module M00307. Alternatively: Reaction R10866 (nifJ), as in the alternative to steps 1-3 of module M00307.
Step 2: Pyruvate <=> Phosphoenolpyruvate. ATP + Pyruvate + H2O <=> AMP + Phosphoenolpyruvate + Orthophosphate (R00199, EC 2.7.9.2). Catalysed by pyruvate, water dikinase: AL518_15095.
Step 3: Phosphoenolpyruvate <=> Oxaloacetate. Orthophosphate + Oxaloacetate <=> H2O + Phosphoenolpyruvate + CO2 (R00345, EC 4.1.1.31). Catalysed by phosphoenolpyruvate carboxylase: AL518_04115.
Step 4: Oxaloacetate <=> (S)-Malate. Reaction R00342 (AL518_02085), as in step 10 of module M00009.
Step 5: (S)-Malate <=> Fumarate. Reaction R01082 (AL518_13075, fumC), as in step 9 of module M00009.
Step 6: Fumarate <=> Succinate. Reaction R02164 (AL518_18825, sdhB, AL518_18835, AL518_18830, AL518_02350, AL518_02355, AL518_02360, AL518_02365), as in step 8 of module M00009.
